AGORA 1.03 Eubacterium biforme DSM 3989: Pyrimidine synthesis
Organism: Eubacterium biforme DSM 3989
15 reactions and 18 genes.

1. Carbamoyl-Phosphate Synthase (Glutamine-Hydrolysing), EC 6.3.5.5
   2 ATP + L-glutamine + H2O + Bicarbonate -> 2 ADP + Carbamoyl phosphate + L-glutamate(1-) + 2 H+ + phosphate  (cytosol)
   Genes: (518637.5.peg.2180 and 518637.5.peg.2181) or (518637.5.peg.2185 and 518637.5.peg.2186)

2. aspartate carbamoyltransferase, EC 2.1.3.2
   L-aspartate(1-) + Carbamoyl phosphate -> N-Carbamoyl-L-aspartate + H+ + phosphate  (cytosol)
   Genes: 518637.5.peg.2188

3. Dihydroorotase, EC 3.5.2.3
   (S)-dihydroorotate + H2O <-> N-Carbamoyl-L-aspartate + H+  (cytosol)
   Genes: 518637.5.peg.2187

4. CTP Synthase (Glutamine), EC 6.3.4.2
   ATP + L-glutamine + H2O + UTP -> ADP + CTP + L-glutamate(1-) + 2 H+ + phosphate  (cytosol)
   Genes: 518637.5.peg.1011

5. dihydoorotic acid dehydrogenase (quinone8)
   (S)-dihydroorotate + Ubiquinone-8 -> Orotate + Ubiquinol-8  (cytosol)
   Genes: 518637.5.peg.2183 and 518637.5.peg.2184

6. Orotidine-5-phosphate pyrophosphate phosphoribosyltransferase
   Orotate + 5-Phospho-alpha-D-ribose 1-diphosphate -> Orotidine 5-phosphate + Diphosphate  (cytosol)
   Genes: 518637.5.peg.1375

7. Orotidine-5-Phosphate Decarboxylase, EC 4.1.1.23
   H+ + Orotidine 5-phosphate -> CO2 + UMP  (cytosol)
   Genes: 518637.5.peg.2182

8. dihydroorotic acid (menaquinone-8)
   (S)-dihydroorotate + Menaquinone 8 -> Menaquinol 8 + Orotate  (cytosol)
   Genes: 518637.5.peg.2183 and 518637.5.peg.2184

9. Fumarate dependent DHORD, EC 1.3.98.1
   (S)-dihydroorotate + Fumarate -> Orotate + Succinate  (cytosol)

10. (S)-Dihydroorotateoxygen oxidoreductase, EC 1.3.99.11
   (S)-dihydroorotate + O2 -> Hydrogen peroxide + Orotate  (cytosol)
   Genes: 518637.5.peg.2183 and 518637.5.peg.2184

11. Uridine Kinase (ATP:Uridine), EC 2.7.1.213, 2.7.1.48
   ATP + Uridine -> ADP + H+ + UMP  (cytosol)
   Genes: 518637.5.peg.349

12. uridine kinase (GTP:Uridine), EC 2.7.1.48
   GTP + Uridine -> GDP + H+ + UMP  (cytosol)
   Genes: 518637.5.peg.349

13. Urik3, EC 2.7.1.48
   ITP(3-) + Uridine -> H+ + IDP(3-) + UMP  (cytosol)
   Genes: 518637.5.peg.349

14. uridine kinase (dTTP:Uridine)
   dTTP + Uridine -> dTDP + H+ + UMP  (cytosol)

15. yUMP synthetase
   alpha-D-Ribose 5-phosphate + uracil <-> H2O + Pseudouridine 5-phosphate  (cytosol)
   Genes: (518637.5.peg.1253 and 518637.5.peg.2027 and 518637.5.peg.234 and 518637.5.peg.908) or (518637.5.peg.1264 and 518637.5.peg.693)

Genes: 518637.5.peg.2188, 518637.5.peg.2180, 518637.5.peg.2181, 518637.5.peg.2185, 518637.5.peg.2186, 518637.5.peg.1011, 518637.5.peg.2183, 518637.5.peg.2184, 518637.5.peg.2187, 518637.5.peg.2182, 518637.5.peg.1375, 518637.5.peg.349, 518637.5.peg.1253, 518637.5.peg.2027, 518637.5.peg.234, 518637.5.peg.908, 518637.5.peg.1264, 518637.5.peg.693